Roseibacterium-elongatum (paromita98/RECONSTRUCTION-OF-GENOME-SCALE-METABOLIC-MODEL): butachlor degradation
Organism: Roseicyclus elongatus
3 reactions.

- H2O + Chloroacetic acid <=> H+ + Glycolate + Cl- in the cytosol. Chloroacetic acid halidohydrolase (EC 3.8.1.2), no gene assigned.
- H+ + Glycolate + F- <=> H2O + HFA in the cytosol. rxn02050 (EC 3.8.1.3), no gene assigned.
- H2O + Haloacetate <=> H+ + Glycolate + Halide in the cytosol. Haloacetate halidohydrolase (EC 3.8.1.3), no gene assigned.